Transport, periplasmatic in Escherichia coli MP021561 2 (part 1 of 6)
Subsystem of AGORA2 Escherichia coli MP021561 2, a genome-scale metabolic model of Escherichia coli MP021561 2, version 2.01. It holds 1159 reactions.

1. 1,5-Diaminopentane diffusion extracellular to periplasm (15DAPtex)
   1,5-Diaminopentane [extracellular space] <=> 1,5-Diaminopentane [periplasm]

2. Lysine/Cadaverine antiporter, periplasmatic (CADVtpp)
   1,5-Diaminopentane [cytosol] + H+ [periplasm] + L-lysine [periplasm] <=> 1,5-Diaminopentane [periplasm] + H+ [cytosol] + L-lysine [cytosol]

3. L-lysine reversible transport via proton symport, periplasmatic (LYSt2rpp)
   H+ [periplasm] + L-lysine [periplasm] <=> H+ [cytosol] + L-lysine [cytosol]

4. L-lysine transport out via proton antiport (cytoplasm to extracellular), periplasmatic (LYSt3pp)
   H+ [periplasm] + L-lysine [cytosol] => H+ [cytosol] + L-lysine [periplasm]

5. L-lysine diffusion extracellular to periplasm (LYS_Ltex)
   L-lysine [extracellular space] <=> L-lysine [periplasm]

6. 1,5-Diaminopentane (cadaverine) export, periplasmatic (15DAPtpp)
   1,5-Diaminopentane [cytosol] => 1,5-Diaminopentane [periplasm]

7. 1-hydroxy S-ibuprofen-glucuronide diffusion extracellular to periplasm (1HIBUPGLU_Stex)
   1-hydroxy S-ibuprofen-glucuronide [extracellular space] <=> 1-hydroxy S-ibuprofen-glucuronide [periplasm]

8. Glucuronate transport in via proton symport (in),1-hydroxy S-ibuprofen-glucuronide, periplasmatic (1HIBUPGLU_St2pp)
   1-hydroxy S-ibuprofen-glucuronide [periplasm] + H+ [periplasm] => 1-hydroxy S-ibuprofen-glucuronide [cytosol] + H+ [cytosol]

9. beta-glucuronidase reaction product export,1-hydroxy S-ibuprofen, periplasmatic (1HIBUP_Stepp)
   1-hydroxy S-ibuprofen [cytosol] => 1-hydroxy S-ibuprofen [periplasm]

10. 1-hydroxy S-ibuprofen diffusion extracellular to periplasm (1HIBUP_Stex)
   1-hydroxy S-ibuprofen [extracellular space] <=> 1-hydroxy S-ibuprofen [periplasm]

11. 1-OH-midazolam-glucuronide diffusion extracellular to periplasm (1HMDGLUCtex)
   1-OH-midazolam-glucuronide [extracellular space] <=> 1-OH-midazolam-glucuronide [periplasm]

12. Glucuronate transport in via proton symport 1-OH-midazolam-glucuronide, periplasmatic (1HMDGLUCt2pp)
   1-OH-midazolam-glucuronide [periplasm] + H+ [periplasm] => 1-OH-midazolam-glucuronide [cytosol] + H+ [cytosol]

13. beta-glucuronidase reaction product export 1-OH-midazolam, periplasmatic (1OHMDZtepp)
   1-OH-midazolam [cytosol] => 1-OH-midazolam [periplasm]

14. 1-OH-midazolam diffusion extracellular to periplasm (1OHMDZtex)
   1-OH-midazolam [extracellular space] <=> 1-OH-midazolam [periplasm]

15. 2-Dehydro-3-deoxy-D-gluconate diffusion extracellular to periplasm (2DDGLCNtex)
   2-Dehydro-3-deoxy-D-gluconate [extracellular space] <=> 2-Dehydro-3-deoxy-D-gluconate [periplasm]

16. 2-dehydro-3-deoxy-D-gluconate transport via proton symport, reversible, periplasmatic (DDGLCNt2rpp)
   2-Dehydro-3-deoxy-D-gluconate [periplasm] + H+ [periplasm] <=> 2-Dehydro-3-deoxy-D-gluconate [cytosol] + H+ [cytosol]

17. 2-Demethylmenaquinone 8 diffusion extracellular to periplasm (2DMMQ8tex)
   2-Demethylmenaquinone 8 [extracellular space] <=> 2-Demethylmenaquinone 8 [periplasm]

18. 2-Demethylmenaquinone 8 uptake via ABC transporter, periplasmatic (2DMMQ8abcpp)
   2-Demethylmenaquinone 8 [periplasm] + ATP [cytosol] + H2O [cytosol] => 2-Demethylmenaquinone 8 [cytosol] + ADP [cytosol] + H+ [cytosol] + phosphate [cytosol]

19. 2-hydroxy-atorvastatin-acyl-glucuronide diffusion extracellular to periplasm (2HATVACIDGLUCtex)
   2-hydroxy-atorvastatin-acyl-glucuronide [extracellular space] <=> 2-hydroxy-atorvastatin-acyl-glucuronide [periplasm]

20. Glucuronate transport in via proton symport 2-hydroxy-atorvastatin-acyl-glucuronide, periplasmatic (2HATVACIDGLUCt2pp)
   2-hydroxy-atorvastatin-acyl-glucuronide [periplasm] + H+ [periplasm] => 2-hydroxy-atorvastatin-acyl-glucuronide [cytosol] + H+ [cytosol]

21. beta-glucuronidase reaction product export 2-hydroxy-atorvastatin-acid / ortho-hydroxy-atorvastatin acid, periplasmatic (2HATVACIDtepp)
   2-hydroxy-atorvastatin-acid / ortho-hydroxy-atorvastatin acid [cytosol] => 2-hydroxy-atorvastatin-acid / ortho-hydroxy-atorvastatin acid [periplasm]

22. 2-hydroxy-atorvastatin-acid / ortho-hydroxy-atorvastatin acid diffusion extracellular to periplasm (2HATVACIDtex)
   2-hydroxy-atorvastatin-acid / ortho-hydroxy-atorvastatin acid [extracellular space] <=> 2-hydroxy-atorvastatin-acid / ortho-hydroxy-atorvastatin acid [periplasm]

23. 2-hydroxy-atorvastatin-lactone-glucuronide diffusion extracellular to periplasm (2HATVLACGLUCtex)
   2-hydroxy-atorvastatin-lactone-glucuronide [extracellular space] <=> 2-hydroxy-atorvastatin-lactone-glucuronide [periplasm]

24. Glucuronate transport in via proton symport 2-hydroxy-atorvastatin-lactone-glucuronide, periplasmatic (2HATVLACGLUCt2pp)
   2-hydroxy-atorvastatin-lactone-glucuronide [periplasm] + H+ [periplasm] => 2-hydroxy-atorvastatin-lactone-glucuronide [cytosol] + H+ [cytosol]

25. beta-glucuronidase reaction product export 2-hydroxy-atorvastatin-lactone / ortho-hydroxy-atorvastatin lactone, periplasmatic (2HATVLACtepp)
   2-hydroxy-atorvastatin-lactone / ortho-hydroxy-atorvastatin lactone [cytosol] => 2-hydroxy-atorvastatin-lactone / ortho-hydroxy-atorvastatin lactone [periplasm]

26. 2-hydroxy-atorvastatin-lactone / ortho-hydroxy-atorvastatin lactone diffusion extracellular to periplasm (2HATVLACtex)
   2-hydroxy-atorvastatin-lactone / ortho-hydroxy-atorvastatin lactone [extracellular space] <=> 2-hydroxy-atorvastatin-lactone / ortho-hydroxy-atorvastatin lactone [periplasm]

27. 2-hydroxy S-ibuprofen-glucuronide diffusion extracellular to periplasm (2HIBUPGLU_Stex)
   2-hydroxy S-ibuprofen-glucuronide [extracellular space] <=> 2-hydroxy S-ibuprofen-glucuronide [periplasm]

28. Glucuronate transport in via proton symport (in),2-hydroxy S-ibuprofen-glucuronide, periplasmatic (2HIBUPGLU_St2pp)
   2-hydroxy S-ibuprofen-glucuronide [periplasm] + H+ [periplasm] => 2-hydroxy S-ibuprofen-glucuronide [cytosol] + H+ [cytosol]

29. beta-glucuronidase reaction product export,2-hydroxy-S-ibuprofen, periplasmatic (2HIBUP_Stepp)
   2-hydroxy-S-ibuprofen [cytosol] => 2-hydroxy-S-ibuprofen [periplasm]

30. 2-hydroxy-S-ibuprofen diffusion extracellular to periplasm (2HIBUP_Stex)
   2-hydroxy-S-ibuprofen [extracellular space] <=> 2-hydroxy-S-ibuprofen [periplasm]

31. 2-Hydroxyphenylacetate diffusion extracellular to periplasm (2HYOXPLACtex)
   2-Hydroxyphenylacetate [extracellular space] <=> 2-Hydroxyphenylacetate [periplasm]

32. 2-Hydroxyphenylacetate transport in via proton symport reversible, periplasmatic (2HYOXPLACt2rpp)
   2-Hydroxyphenylacetate [periplasm] + H+ [periplasm] <=> 2-Hydroxyphenylacetate [cytosol] + H+ [cytosol]

33. 2-Oxobutanoate diffusion extracellular to periplasm (2OBUTtex)
   2-Oxobutanoate [extracellular space] <=> 2-Oxobutanoate [periplasm]

34. 2-Oxobutanoate transport via proton symport, reversible, periplasmatic (2OBUTt2rpp)
   2-Oxobutanoate [periplasm] + H+ [periplasm] <=> 2-Oxobutanoate [cytosol] + H+ [cytosol]

35. 2-Hydroxy Carbamazepine Glucuronide diffusion extracellular to periplasm (2OH_CBZ_GLCtex)
   2-Hydroxy Carbamazepine Glucuronide [extracellular space] <=> 2-Hydroxy Carbamazepine Glucuronide [periplasm]

36. Glucuronate transport in via proton symport 2-Hydroxy Carbamazepine Glucuronide, periplasmatic (2OH_CBZ_GLCt2pp)
   2-Hydroxy Carbamazepine Glucuronide [periplasm] + H+ [periplasm] => 2-Hydroxy Carbamazepine Glucuronide [cytosol] + H+ [cytosol]

37. beta-glucuronidase reaction product export 2-Hydroxycarbamazepine, periplasmatic (2OH_CBZtepp)
   2-Hydroxycarbamazepine [cytosol] => 2-Hydroxycarbamazepine [periplasm]

38. 2-Hydroxycarbamazepine diffusion extracellular to periplasm (2OH_CBZtex)
   2-Hydroxycarbamazepine [extracellular space] <=> 2-Hydroxycarbamazepine [periplasm]

39. 2-Hydroxymetronidazole Glucuronide diffusion extracellular to periplasm (2OH_MTZ_GLCtex)
   2-Hydroxymetronidazole Glucuronide [extracellular space] <=> 2-Hydroxymetronidazole Glucuronide [periplasm]

40. Glucuronate transport in via proton symport 2-Hydroxymetronidazole Glucuronide, periplasmatic (2OH_MTZ_GLCt2pp)
   2-Hydroxymetronidazole Glucuronide [periplasm] + H+ [periplasm] => 2-Hydroxymetronidazole Glucuronide [cytosol] + H+ [cytosol]

41. beta-glucuronidase reaction product export 2-Hydroxymetronidazole, periplasmatic (2OH_MTZtepp)
   2-Hydroxymetronidazole [cytosol] => 2-Hydroxymetronidazole [periplasm]

42. 2-Hydroxymetronidazole diffusion extracellular to periplasm (2OH_MTZtex)
   2-Hydroxymetronidazole [extracellular space] <=> 2-Hydroxymetronidazole [periplasm]

43. (3,4-dihydroxyphenyl)acetate diffusion extracellular to periplasm (34DHPHAtex)
   (3,4-dihydroxyphenyl)acetate [extracellular space] <=> (3,4-dihydroxyphenyl)acetate [periplasm]

44. (3,4-dihydroxyphenyl)acetate transport in via proton symport reversible, periplasmatic (34DHPHAt2rpp)
   (3,4-dihydroxyphenyl)acetate [periplasm] + H+ [periplasm] <=> (3,4-dihydroxyphenyl)acetate [cytosol] + H+ [cytosol]

45. L-dopa diffusion extracellular to periplasm (34DHPHEtex)
   L-dopa [extracellular space] <=> L-dopa [periplasm]

46. L-Dopa/Dopamine antiport, periplasmatic (DOPA34DHPHEtpp)
   L-dopa [periplasm] + Dopamine [cytosol] <=> L-dopa [cytosol] + Dopamine [periplasm]

47. Dopamine diffusion extracellular to periplasm (DOPAtex)
   Dopamine [extracellular space] <=> Dopamine [periplasm]

48. 3-hydroxy S-ibuprofen-glucuronide diffusion extracellular to periplasm (3HIBUPGLU_Stex)
   3-hydroxy S-ibuprofen-glucuronide [extracellular space] <=> 3-hydroxy S-ibuprofen-glucuronide [periplasm]

49. Glucuronate transport in via proton symport (in),3-hydroxy S-ibuprofen-glucuronide, periplasmatic (3HIBUPGLU_St2pp)
   3-hydroxy S-ibuprofen-glucuronide [periplasm] + H+ [periplasm] => 3-hydroxy S-ibuprofen-glucuronide [cytosol] + H+ [cytosol]

50. beta-glucuronidase reaction product export,3-hydroxy S-ibuprofen, periplasmatic (3HIBUP_Stepp)
   3-hydroxy S-ibuprofen [cytosol] => 3-hydroxy S-ibuprofen [periplasm]

51. 3-hydroxy S-ibuprofen diffusion extracellular to periplasm (3HIBUP_Stex)
   3-hydroxy S-ibuprofen [extracellular space] <=> 3-hydroxy S-ibuprofen [periplasm]

52. 3-Hydroxyphenylacetate diffusion extracellular to periplasm (3HPHACtex)
   3-Hydroxyphenylacetate [extracellular space] <=> 3-Hydroxyphenylacetate [periplasm]

53. 3-Hydroxyphenylacetate transport in via proton symport reversible, periplasmatic (33HPHACt2rpp)
   3-Hydroxyphenylacetate [periplasm] + H+ [periplasm] <=> 3-Hydroxyphenylacetate [cytosol] + H+ [cytosol]

54. beta-glucuronidase reaction product export 3-methoxy-acetaminophen, periplasmatic (3MEACMPtepp)
   3-methoxy-acetaminophen [cytosol] => 3-methoxy-acetaminophen [periplasm]

55. 3-methoxy-acetaminophen diffusion extracellular to periplasm (3MEACMPtex)
   3-methoxy-acetaminophen [extracellular space] <=> 3-methoxy-acetaminophen [periplasm]

56. 3-Hydroxy Carbamazepine Glucuronide diffusion extracellular to periplasm (3OH_CBZ_GLCtex)
   3-Hydroxy Carbamazepine Glucuronide [extracellular space] <=> 3-Hydroxy Carbamazepine Glucuronide [periplasm]

57. Glucuronate transport in via proton symport 3-Hydroxy Carbamazepine Glucuronide, periplasmatic (3OH_CBZ_GLCt2pp)
   3-Hydroxy Carbamazepine Glucuronide [periplasm] + H+ [periplasm] => 3-Hydroxy Carbamazepine Glucuronide [cytosol] + H+ [cytosol]

58. beta-glucuronidase reaction product export 3-Hydroxycarbamazepine, periplasmatic (3OH_CBZtepp)
   3-Hydroxycarbamazepine [cytosol] => 3-Hydroxycarbamazepine [periplasm]

59. 3-Hydroxycarbamazepine diffusion extracellular to periplasm (3OH_CBZtex)
   3-Hydroxycarbamazepine [extracellular space] <=> 3-Hydroxycarbamazepine [periplasm]

60. 3-Hydroxydesloratadine Glucuronide diffusion extracellular to periplasm (3OH_DLOR_GLCtex)
   3-Hydroxydesloratadine Glucuronide [extracellular space] <=> 3-Hydroxydesloratadine Glucuronide [periplasm]

61. Glucuronate transport in via proton symport 3-Hydroxydesloratadine Glucuronide, periplasmatic (3OH_DLOR_GLCt2pp)
   3-Hydroxydesloratadine Glucuronide [periplasm] + H+ [periplasm] => 3-Hydroxydesloratadine Glucuronide [cytosol] + H+ [cytosol]

62. beta-glucuronidase reaction product export 3-Hydroxydesloratadine, periplasmatic (3OH_DLORtepp)
   3-Hydroxydesloratadine [cytosol] => 3-Hydroxydesloratadine [periplasm]

63. 3-Hydroxydesloratadine diffusion extracellular to periplasm (3OH_DLORtex)
   3-Hydroxydesloratadine [extracellular space] <=> 3-Hydroxydesloratadine [periplasm]

64. 3-Hydroxy N-Desethylamiodarone Glucuronide (3-Hydroxy_MDEA_Glc) (M15) diffusion extracellular to periplasm (3OH_MDEA_GLCtex)
   3-Hydroxy N-Desethylamiodarone Glucuronide (3-Hydroxy_MDEA_Glc) (M15) [extracellular space] <=> 3-Hydroxy N-Desethylamiodarone Glucuronide (3-Hydroxy_MDEA_Glc) (M15) [periplasm]

65. Glucuronate transport in via proton symport 3-Hydroxy N-Desethylamiodarone Glucuronide (3-Hydroxy_MDEA_Glc) (M15), periplasmatic (3OH_MDEA_GLCt2pp)
   3-Hydroxy N-Desethylamiodarone Glucuronide (3-Hydroxy_MDEA_Glc) (M15) [periplasm] + H+ [periplasm] => 3-Hydroxy N-Desethylamiodarone Glucuronide (3-Hydroxy_MDEA_Glc) (M15) [cytosol] + H+ [cytosol]

66. beta-glucuronidase reaction product export 3-Hydroxy N-Desethylamiodarone (3-Hydroxy_MDEA) (M8), periplasmatic (3OH_MDEAtepp)
   3-Hydroxy N-Desethylamiodarone (3-Hydroxy_MDEA) (M8) [cytosol] => 3-Hydroxy N-Desethylamiodarone (3-Hydroxy_MDEA) (M8) [periplasm]

67. 3-Hydroxy N-Desethylamiodarone (3-Hydroxy_MDEA) (M8) diffusion extracellular to periplasm (3OH_MDEAtex)
   3-Hydroxy N-Desethylamiodarone (3-Hydroxy_MDEA) (M8) [extracellular space] <=> 3-Hydroxy N-Desethylamiodarone (3-Hydroxy_MDEA) (M8) [periplasm]

68. 3-Hydroxymorphinan O-Glucuronide diffusion extracellular to periplasm (3OH_MXN_GLCtex)
   3-Hydroxymorphinan O-Glucuronide [extracellular space] <=> 3-Hydroxymorphinan O-Glucuronide [periplasm]

69. Glucuronate transport in via proton symport 3-Hydroxymorphinan O-Glucuronide, periplasmatic (3OH_MXN_GLCt2pp)
   3-Hydroxymorphinan O-Glucuronide [periplasm] + H+ [periplasm] => 3-Hydroxymorphinan O-Glucuronide [cytosol] + H+ [cytosol]

70. beta-glucuronidase reaction product export 3-Hydroxymorphinan, periplasmatic (3OH_MXNtepp)
   3-Hydroxymorphinan [cytosol] => 3-Hydroxymorphinan [periplasm]

71. 3-Hydroxymorphinan diffusion extracellular to periplasm (3OH_MXNtex)
   3-Hydroxymorphinan [extracellular space] <=> 3-Hydroxymorphinan [periplasm]

72. 4-Aminobutanoate diffusion extracellular to periplasm (4ABUTtex)
   4-Aminobutanoate [extracellular space] <=> 4-Aminobutanoate [periplasm]

73. 4-aminobutyrate reversible transport in via proton symport, irreversible, periplasmatic (ABUTt2pp)
   4-Aminobutanoate [periplasm] + H+ [periplasm] => 4-Aminobutanoate [cytosol] + H+ [cytosol]

74. 4-aminobutyrate/glutamate antiport, periplasmatic (GLUABUTt7pp)
   4-Aminobutanoate [cytosol] + L-glutamate [periplasm] <=> 4-Aminobutanoate [periplasm] + L-glutamate [cytosol]

75. 4-Aminobenzoate diffusion extracellular to periplasm (4ABZtex)
   4-Aminobenzoate [extracellular space] <=> 4-Aminobenzoate [periplasm]

76. 4-aminobenzoic acid transport via proton symport, periplasmatic (4ABZt2pp)
   4-Aminobenzoate [periplasm] + H+ [periplasm] => 4-Aminobenzoate [cytosol] + H+ [cytosol]

77. 4-Dehydroxytempol 1-O-Glucuronide diffusion extracellular to periplasm (4DH_TPNO_1GLCtex)
   4-Dehydroxytempol 1-O-Glucuronide [extracellular space] <=> 4-Dehydroxytempol 1-O-Glucuronide [periplasm]

78. Glucuronate transport in via proton symport 4-Dehydroxytempol 1-O-Glucuronide, periplasmatic (4DH_TPNO_1GLCt2pp)
   4-Dehydroxytempol 1-O-Glucuronide [periplasm] + H+ [periplasm] => 4-Dehydroxytempol 1-O-Glucuronide [cytosol] + H+ [cytosol]

79. beta-glucuronidase reaction product export 4-Dehydroxytempol, periplasmatic (4DH_TPNOtepp)
   4-Dehydroxytempol [cytosol] => 4-Dehydroxytempol [periplasm]

80. 4-Dehydroxytempol diffusion extracellular to periplasm (4DH_TPNOtex)
   4-Dehydroxytempol [extracellular space] <=> 4-Dehydroxytempol [periplasm]

81. 4-OH-midazolam-glucuronide diffusion extracellular to periplasm (4HMDGLUCtex)
   4-OH-midazolam-glucuronide [extracellular space] <=> 4-OH-midazolam-glucuronide [periplasm]

82. Glucuronate transport in via proton symport 4-OH-midazolam-glucuronide, periplasmatic (4HMDGLUCt2pp)
   4-OH-midazolam-glucuronide [periplasm] + H+ [periplasm] => 4-OH-midazolam-glucuronide [cytosol] + H+ [cytosol]

83. (4-hydroxyphenyl)acetaldehyde diffusion extracellular to periplasm (4HOXPACDtex)
   (4-hydroxyphenyl)acetaldehyde [extracellular space] <=> (4-hydroxyphenyl)acetaldehyde [periplasm]

84. (4-hydroxyphenyl)acetaldehyde transport in via proton symport reversible, periplasmatic (4HOXPACDt2rpp)
   (4-hydroxyphenyl)acetaldehyde [periplasm] + H+ [periplasm] <=> (4-hydroxyphenyl)acetaldehyde [cytosol] + H+ [cytosol]

85. beta-glucuronidase reaction product export 4-OH-midazolam, periplasmatic (4OHMDZtepp)
   4-OH-midazolam [cytosol] => 4-OH-midazolam [periplasm]

86. 4-OH-midazolam diffusion extracellular to periplasm (4OHMDZtex)
   4-OH-midazolam [extracellular space] <=> 4-OH-midazolam [periplasm]

87. 4-Hydroxydiclofenac Glucuronide diffusion extracellular to periplasm (4OH_DCF_GLCtex)
   4-Hydroxydiclofenac Glucuronide [extracellular space] <=> 4-Hydroxydiclofenac Glucuronide [periplasm]

88. Glucuronate transport in via proton symport 4-Hydroxydiclofenac Glucuronide, periplasmatic (4OH_DCF_GLCt2pp)
   4-Hydroxydiclofenac Glucuronide [periplasm] + H+ [periplasm] => 4-Hydroxydiclofenac Glucuronide [cytosol] + H+ [cytosol]

89. beta-glucuronidase reaction product export 4-Hydroxydiclofenac, periplasmatic (4OH_DCFtepp)
   4-Hydroxydiclofenac [cytosol] => 4-Hydroxydiclofenac [periplasm]

90. 4-Hydroxydiclofenac diffusion extracellular to periplasm (4OH_DCFtex)
   4-Hydroxydiclofenac [extracellular space] <=> 4-Hydroxydiclofenac [periplasm]

91. 4-Hydroxybenzyl Ketoprofen Glucuronide diffusion extracellular to periplasm (4OH_KP_GLCtex)
   4-Hydroxybenzyl Ketoprofen Glucuronide [extracellular space] <=> 4-Hydroxybenzyl Ketoprofen Glucuronide [periplasm]

92. Glucuronate transport in via proton symport 4-Hydroxybenzyl Ketoprofen Glucuronide, periplasmatic (4OH_KP_GLCt2pp)
   4-Hydroxybenzyl Ketoprofen Glucuronide [periplasm] + H+ [periplasm] => 4-Hydroxybenzyl Ketoprofen Glucuronide [cytosol] + H+ [cytosol]

93. beta-glucuronidase reaction product export 4-Hydroxybenzyl Ketoprofen, periplasmatic (4OH_KPtepp)
   4-Hydroxybenzyl Ketoprofen [cytosol] => 4-Hydroxybenzyl Ketoprofen [periplasm]

94. 4-Hydroxybenzyl Ketoprofen diffusion extracellular to periplasm (4OH_KPtex)
   4-Hydroxybenzyl Ketoprofen [extracellular space] <=> 4-Hydroxybenzyl Ketoprofen [periplasm]

95. 4-Hydroxy Levamisole Glucuronide diffusion extracellular to periplasm (4OH_LEVOLE_GLCtex)
   4-Hydroxy Levamisole Glucuronide [extracellular space] <=> 4-Hydroxy Levamisole Glucuronide [periplasm]

96. Glucuronate transport in via proton symport 4-Hydroxy Levamisole Glucuronide, periplasmatic (4OH_LEVOLE_GLCt2pp)
   4-Hydroxy Levamisole Glucuronide [periplasm] + H+ [periplasm] => 4-Hydroxy Levamisole Glucuronide [cytosol] + H+ [cytosol]

97. beta-glucuronidase reaction product export 4-Hydroxy Levamisole (M1), periplasmatic (4OH_LEVOLEtepp)
   4-Hydroxy Levamisole (M1) [cytosol] => 4-Hydroxy Levamisole (M1) [periplasm]

98. 4-Hydroxy Levamisole (M1) diffusion extracellular to periplasm (4OH_LEVOLEtex)
   4-Hydroxy Levamisole (M1) [extracellular space] <=> 4-Hydroxy Levamisole (M1) [periplasm]

99. 4-Hydroxymethamphetamine Glucuronide diffusion extracellular to periplasm (4OH_METH_GLCtex)
   4-Hydroxymethamphetamine Glucuronide [extracellular space] <=> 4-Hydroxymethamphetamine Glucuronide [periplasm]

100. Glucuronate transport in via proton symport 4-Hydroxymethamphetamine Glucuronide, periplasmatic (4OH_METH_GLCt2pp)
   4-Hydroxymethamphetamine Glucuronide [periplasm] + H+ [periplasm] => 4-Hydroxymethamphetamine Glucuronide [cytosol] + H+ [cytosol]

101. beta-glucuronidase reaction product export 4-Hydroxymethamphetamine, periplasmatic (4OH_METHtepp)
   4-Hydroxymethamphetamine [cytosol] => 4-Hydroxymethamphetamine [periplasm]

102. 4-Hydroxymethamphetamine diffusion extracellular to periplasm (4OH_METHtex)
   4-Hydroxymethamphetamine [extracellular space] <=> 4-Hydroxymethamphetamine [periplasm]

103. 4-Hydroxypropranolol Glucuronide diffusion extracellular to periplasm (4OH_PROPL_GLCtex)
   4-Hydroxypropranolol Glucuronide [extracellular space] <=> 4-Hydroxypropranolol Glucuronide [periplasm]

104. Glucuronate transport in via proton symport 4-Hydroxypropranolol Glucuronide, periplasmatic (4OH_PROPL_GLCt2pp)
   4-Hydroxypropranolol Glucuronide [periplasm] + H+ [periplasm] => 4-Hydroxypropranolol Glucuronide [cytosol] + H+ [cytosol]

105. beta-glucuronidase reaction product export 4-Hydroxypropanolol, periplasmatic (4OH_PROPLtepp)
   4-Hydroxypropanolol [cytosol] => 4-Hydroxypropanolol [periplasm]

106. 4-Hydroxypropanolol diffusion extracellular to periplasm (4OH_PROPLtex)
   4-Hydroxypropanolol [extracellular space] <=> 4-Hydroxypropanolol [periplasm]

107. 4-Hydroxy Triazolam Glucuronide diffusion extracellular to periplasm (4OH_TRZ_GLCtex)
   4-Hydroxy Triazolam Glucuronide [extracellular space] <=> 4-Hydroxy Triazolam Glucuronide [periplasm]

108. Glucuronate transport in via proton symport 4-Hydroxy Triazolam Glucuronide, periplasmatic (4OH_TRZ_GLCt2pp)
   4-Hydroxy Triazolam Glucuronide [periplasm] + H+ [periplasm] => 4-Hydroxy Triazolam Glucuronide [cytosol] + H+ [cytosol]

109. beta-glucuronidase reaction product export 4-Hydroxytriazolam, periplasmatic (4OH_TRZtepp)
   4-Hydroxytriazolam [cytosol] => 4-Hydroxytriazolam [periplasm]

110. 4-Hydroxytriazolam diffusion extracellular to periplasm (4OH_TRZtex)
   4-Hydroxytriazolam [extracellular space] <=> 4-Hydroxytriazolam [periplasm]

111. 4-Hydroxyvoriconazole Glucuronide diffusion extracellular to periplasm (4OH_VCZ_GLCtex)
   4-Hydroxyvoriconazole Glucuronide [extracellular space] <=> 4-Hydroxyvoriconazole Glucuronide [periplasm]

112. Glucuronate transport in via proton symport 4-Hydroxyvoriconazole Glucuronide, periplasmatic (4OH_VCZ_GLCt2pp)
   4-Hydroxyvoriconazole Glucuronide [periplasm] + H+ [periplasm] => 4-Hydroxyvoriconazole Glucuronide [cytosol] + H+ [cytosol]

113. beta-glucuronidase reaction product export 4-Hydroxyvoriconazole, periplasmatic (4OH_VCZtepp)
   4-Hydroxyvoriconazole [cytosol] => 4-Hydroxyvoriconazole [periplasm]

114. 4-Hydroxyvoriconazole diffusion extracellular to periplasm (4OH_VCZtex)
   4-Hydroxyvoriconazole [extracellular space] <=> 4-Hydroxyvoriconazole [periplasm]

115. 5-aminosalicylic acid (Mesalamine) diffusion extracellular to periplasm (5ASAtex)
   5-Aminosalicylic Acid (Mesalamine) [extracellular space] <=> 5-Aminosalicylic Acid (Mesalamine) [periplasm]

116. 5-aminosalicylic acid permease, periplasmatic (5ASAppp)
   5-Aminosalicylic Acid (Mesalamine) [periplasm] <=> 5-Aminosalicylic Acid (Mesalamine) [cytosol]

117. 5-Fluorouracil diffusion extracellular to periplasm (5FURAtex)
   5-Fluorouracil [extracellular space] <=> 5-Fluorouracil [periplasm]

118. 5-Fluorouracil transport via Faciliated Diffusion, periplasmatic (5FURAtpp)
   5-Fluorouracil [periplasm] <=> 5-Fluorouracil [cytosol]

119. 5-Methyltetrahydrofolate diffusion extracellular to periplasm (5MTHFtex)
   5-Methyltetrahydrofolate [extracellular space] <=> 5-Methyltetrahydrofolate [periplasm]

120. 5-hydroxy-fluvastatin-glucuronide diffusion extracellular to periplasm (5OHFVSGLUtex)
   5-hydroxy-fluvastatin-glucuronide [extracellular space] <=> 5-hydroxy-fluvastatin-glucuronide [periplasm]

121. Glucuronate transport in via proton symport 5-hydroxy-fluvastatin-glucuronide, periplasmatic (5OHFVSGLUt2pp)
   5-hydroxy-fluvastatin-glucuronide [periplasm] + H+ [periplasm] => 5-hydroxy-fluvastatin-glucuronide [cytosol] + H+ [cytosol]

122. beta-glucuronidase reaction product export 5-hydroxy-fluvastatin, periplasmatic (5OHFVStepp)
   5-hydroxy-fluvastatin [cytosol] => 5-hydroxy-fluvastatin [periplasm]

123. 5-hydroxy-fluvastatin diffusion extracellular to periplasm (5OHFVStex)
   5-hydroxy-fluvastatin [extracellular space] <=> 5-hydroxy-fluvastatin [periplasm]

124. 5-Hydroxy-Sulfapyridine-O-Glucuronide diffusion extracellular to periplasm (5OH_SULFP_GLCtex)
   5-Hydroxy-Sulfapyridine-O-Glucuronide [extracellular space] <=> 5-Hydroxy-Sulfapyridine-O-Glucuronide [periplasm]

125. Glucuronate transport in via proton symport 5-Hydroxy-Sulfapyridine-O-Glucuronide, periplasmatic (5OH_SULFP_GLCt2pp)
   5-Hydroxy-Sulfapyridine-O-Glucuronide [periplasm] + H+ [periplasm] => 5-Hydroxy-Sulfapyridine-O-Glucuronide [cytosol] + H+ [cytosol]

126. beta-glucuronidase reaction product export 5-Hydroxy-Sulfapyridine, periplasmatic (5OH_SULFPtepp)
   5-Hydroxy-Sulfapyridine [cytosol] => 5-Hydroxy-Sulfapyridine [periplasm]

127. 5-Hydroxy-Sulfapyridine diffusion extracellular to periplasm (5OH_SULFPtex)
   5-Hydroxy-Sulfapyridine [extracellular space] <=> 5-Hydroxy-Sulfapyridine [periplasm]

128. 6-beta-OH-gliclazide-glucuronide diffusion extracellular to periplasm (6BHGLZGLCtex)
   6-beta-OH-gliclazide-glucuronide [extracellular space] <=> 6-beta-OH-gliclazide-glucuronide [periplasm]

129. Glucuronate transport in via proton symport 6-beta-OH-gliclazide-glucuronide, periplasmatic (6BHGLZGLCt2pp)
   6-beta-OH-gliclazide-glucuronide [periplasm] + H+ [periplasm] => 6-beta-OH-gliclazide-glucuronide [cytosol] + H+ [cytosol]

130. beta-glucuronidase reaction product export 6-beta-OH-gliclazide, periplasmatic (6BHGLZtepp)
   6-beta-OH-gliclazide [cytosol] => 6-beta-OH-gliclazide [periplasm]

131. 6-beta-OH-gliclazide diffusion extracellular to periplasm (6BHGLZtex)
   6-beta-OH-gliclazide [extracellular space] <=> 6-beta-OH-gliclazide [periplasm]

132. 6-hydroxy-fluvastatin-glucuronide diffusion extracellular to periplasm (6OHFVSGLUtex)
   6-hydroxy-fluvastatin-glucuronide [extracellular space] <=> 6-hydroxy-fluvastatin-glucuronide [periplasm]

133. Glucuronate transport in via proton symport 6-hydroxy-fluvastatin-glucuronide, periplasmatic (6OHFVSGLUt2pp)
   6-hydroxy-fluvastatin-glucuronide [periplasm] + H+ [periplasm] => 6-hydroxy-fluvastatin-glucuronide [cytosol] + H+ [cytosol]

134. beta-glucuronidase reaction product export 6-hydroxy-fluvastatin, periplasmatic (6OHFVStepp)
   6-hydroxy-fluvastatin [cytosol] => 6-hydroxy-fluvastatin [periplasm]

135. 6-hydroxy-fluvastatin diffusion extracellular to periplasm (6OHFVStex)
   6-hydroxy-fluvastatin [extracellular space] <=> 6-hydroxy-fluvastatin [periplasm]

136. 7-Aminoclonazepam diffusion extracellular to periplasm (7A_CZPtex)
   7-Aminoclonazepam [extracellular space] <=> 7-Aminoclonazepam [periplasm]

137. 7-beta-OH-gliclazide-glucuronide diffusion extracellular to periplasm (7BHGLZGLCtex)
   7-beta-OH-gliclazide-glucuronide [extracellular space] <=> 7-beta-OH-gliclazide-glucuronide [periplasm]

138. Glucuronate transport in via proton symport (in),7-beta-OH-gliclazide-glucuronide, periplasmatic (7BHGLZGLCt2pp)
   7-beta-OH-gliclazide-glucuronide [periplasm] + H+ [periplasm] => 7-beta-OH-gliclazide-glucuronide [cytosol] + H+ [cytosol]

139. beta-glucuronidase reaction product export,7-beta-OH-gliclazide, periplasmatic (7BHGLZtepp)
   7-beta-OH-gliclazide [cytosol] => 7-beta-OH-gliclazide [periplasm]

140. 7-beta-OH-gliclazide diffusion extracellular to periplasm (7BHGLZtex)
   7-beta-OH-gliclazide [extracellular space] <=> 7-beta-OH-gliclazide [periplasm]

141. 7-Dehydrochenodeoxycholate diffusion extracellular to periplasm (7DHCDCHOLtex)
   7-Dehydrochenodeoxycholate [extracellular space] <=> 7-Dehydrochenodeoxycholate [periplasm]

142. 3alpha,12alpha-Dihydroxy-7-oxo-5beta-cholanate diffusion extracellular to periplasm (7OCHOLATEtex)
   3alpha,12alpha-Dihydroxy-7-oxo-5beta-cholanate [extracellular space] <=> 3alpha,12alpha-Dihydroxy-7-oxo-5beta-cholanate [periplasm]

143. Bile acid transport, 7-Dehydrocholate, periplasmatic (BIACt4pp)
   3alpha,12alpha-Dihydroxy-7-oxo-5beta-cholanate [periplasm] + H+ [periplasm] <=> 3alpha,12alpha-Dihydroxy-7-oxo-5beta-cholanate [cytosol] + H+ [cytosol]

144. 7-hydroxy-Efavirenz Glucuronide diffusion extracellular to periplasm (7OH_EFV_GLCtex)
   7-hydroxy-Efavirenz Glucuronide [extracellular space] <=> 7-hydroxy-Efavirenz Glucuronide [periplasm]

145. Glucuronate transport in via proton symport 7-hydroxy-Efavirenz Glucuronide, periplasmatic (7OH_EFV_GLCt2pp)
   7-hydroxy-Efavirenz Glucuronide [periplasm] + H+ [periplasm] => 7-hydroxy-Efavirenz Glucuronide [cytosol] + H+ [cytosol]

146. beta-glucuronidase reaction product export 7-hydroxy-Efavirenz, periplasmatic (7OH_EFVtepp)
   7-hydroxy-Efavirenz [cytosol] => 7-hydroxy-Efavirenz [periplasm]

147. 7-hydroxy-Efavirenz diffusion extracellular to periplasm (7OH_EFVtex)
   7-hydroxy-Efavirenz [extracellular space] <=> 7-hydroxy-Efavirenz [periplasm]

148. 8,14-Dihydroxyefavirenz Glucuronide diffusion extracellular to periplasm (814DIOH_EFV_GLCtex)
   8,14-Dihydroxyefavirenz Glucuronide [extracellular space] <=> 8,14-Dihydroxyefavirenz Glucuronide [periplasm]

149. Glucuronate transport in via proton symport 8 14-Dihydroxyefavirenz Glucuronide, periplasmatic (814DIOH_EFV_GLCt2pp)
   8,14-Dihydroxyefavirenz Glucuronide [periplasm] + H+ [periplasm] => 8,14-Dihydroxyefavirenz Glucuronide [cytosol] + H+ [cytosol]

150. beta-glucuronidase reaction product export 8 14-Dihydroxyefavirenz, periplasmatic (814DIOH_EFVtepp)
   8,14-Dihydroxyefavirenz [cytosol] => 8,14-Dihydroxyefavirenz [periplasm]

151. 8,14-Dihydroxyefavirenz diffusion extracellular to periplasm (814DIOH_EFVtex)
   8,14-Dihydroxyefavirenz [extracellular space] <=> 8,14-Dihydroxyefavirenz [periplasm]

152. 8-hydroxy-Efavirenz Glucuronide diffusion extracellular to periplasm (8OH_EFV_GLCtex)
   8-hydroxy-Efavirenz Glucuronide [extracellular space] <=> 8-hydroxy-Efavirenz Glucuronide [periplasm]

153. Glucuronate transport in via proton symport 8-hydroxy-Efavirenz Glucuronide, periplasmatic (8OH_EFV_GLCt2pp)
   8-hydroxy-Efavirenz Glucuronide [periplasm] + H+ [periplasm] => 8-hydroxy-Efavirenz Glucuronide [cytosol] + H+ [cytosol]

154. beta-glucuronidase reaction product export 8-hydroxy-Efavirenz, periplasmatic (8OH_EFVtepp)
   8-hydroxy-Efavirenz [cytosol] => 8-hydroxy-Efavirenz [periplasm]

155. 8-hydroxy-Efavirenz diffusion extracellular to periplasm (8OH_EFVtex)
   8-hydroxy-Efavirenz [extracellular space] <=> 8-hydroxy-Efavirenz [periplasm]

156. N-Acetyl-5-Aminosalicylic Acid permease, periplasmatic (AC5ASAppp)
   N-Acetyl-5-Aminosalicylic Acid [cytosol] <=> N-Acetyl-5-Aminosalicylic Acid [periplasm]

157. N-Acetyl-5-Aminosalicylic Acid diffusion extracellular to periplasm (AC5ASAtex)
   N-Acetyl-5-Aminosalicylic Acid [extracellular space] <=> N-Acetyl-5-Aminosalicylic Acid [periplasm]

158. acetoacetate diffusion extracellular to periplasm (ACACtex)
   Acetoacetate [extracellular space] <=> Acetoacetate [periplasm]

159. Acetoacetate Transport via Proton Symport, periplasmatic (ACACt2pp)
   Acetoacetate [periplasm] + H+ [periplasm] <=> Acetoacetate [cytosol] + H+ [cytosol]

160. acetaldehyde diffusion extracellular to periplasm (ACALDtex)
   Acetaldehyde [extracellular space] <=> Acetaldehyde [periplasm]

161. Acetaldehyde Reversible Transport, periplasmatic (ACALDtpp)
   Acetaldehyde [periplasm] <=> Acetaldehyde [cytosol]

162. N-acetyl-D-glucosamine diffusion extracellular to periplasm (ACGAMtex)
   N-acetyl-D-glucosamine [extracellular space] <=> N-acetyl-D-glucosamine [periplasm]

163. N-Acetyl-D-glucosamine transport via PEP:Pyr PTS, periplasmatic (ACGAptspp)
   N-acetyl-D-glucosamine [periplasm] + Phosphoenolpyruvate [cytosol] => N-acetyl-D-glucosamine 6-phosphate(2-) [cytosol] + Pyruvate [cytosol]

164. N-Acetylisoniazid permease, periplasmatic (ACISNZDppp)
   N-Acetylisoniazid [cytosol] <=> N-Acetylisoniazid [periplasm]

165. N-Acetylisoniazid diffusion extracellular to periplasm (ACISNZDtex)
   N-Acetylisoniazid [extracellular space] <=> N-Acetylisoniazid [periplasm]

166. Acetaminophen glucuronide diffusion extracellular to periplasm (ACMPGLUtex)
   Acetaminophen glucuronide [extracellular space] <=> Acetaminophen glucuronide [periplasm]

167. Glucuronate transport in via proton symport Acetaminophen glucuronide, periplasmatic (ACMPGLUt2pp)
   Acetaminophen glucuronide [periplasm] + H+ [periplasm] => Acetaminophen glucuronide [cytosol] + H+ [cytosol]

168. Acetaminophen Glucuronide diffusion extracellular to periplasm (ACMP_GLCtex)
   Acetaminophen Glucuronide [extracellular space] <=> Acetaminophen Glucuronide [periplasm]

169. Glucuronate transport in via proton symport Acetaminophen Glucuronide, periplasmatic (ACMP_GLCt2pp)
   Acetaminophen Glucuronide [periplasm] + H+ [periplasm] => Acetaminophen Glucuronide [cytosol] + H+ [cytosol]

170. beta-glucuronidase reaction product export Acetaminophen, periplasmatic (ACMPtepp)
   acetaminophen/ paracetamol [cytosol] => acetaminophen/ paracetamol [periplasm]

171. acetaminophen/ paracetamol diffusion extracellular to periplasm (ACMPtex)
   acetaminophen/ paracetamol [extracellular space] <=> acetaminophen/ paracetamol [periplasm]

172. Acetyl 4-Aminobenzoylglycine Glucuronide diffusion extracellular to periplasm (AC_AMN_B_GLY_GLCtex)
   Acetyl 4-Aminobenzoylglycine Glucuronide [extracellular space] <=> Acetyl 4-Aminobenzoylglycine Glucuronide [periplasm]

173. Glucuronate transport in via proton symport Acetyl 4-Aminobenzoylglycine Glucuronide, periplasmatic (AC_AMN_B_GLY_GLCt2pp)
   Acetyl 4-Aminobenzoylglycine Glucuronide [periplasm] + H+ [periplasm] => Acetyl 4-Aminobenzoylglycine Glucuronide [cytosol] + H+ [cytosol]

174. beta-glucuronidase reaction product export Acetyl 4-Aminobenzoylglycine, periplasmatic (AC_AMN_B_GLYtepp)
   Acetyl 4-Aminobenzoylglycine [cytosol] => Acetyl 4-Aminobenzoylglycine [periplasm]

175. Acetyl 4-Aminobenzoylglycine diffusion extracellular to periplasm (AC_AMN_B_GLYtex)
   Acetyl 4-Aminobenzoylglycine [extracellular space] <=> Acetyl 4-Aminobenzoylglycine [periplasm]

176. acetate diffusion extracellular to periplasm (ACtex)
   Acetate [extracellular space] <=> Acetate [periplasm]